Lipid Metabolism in an organism or community that the file does not name
Subsystem of SRR9205534.asm1 (Gibbons-Lab/2021_microbiome_course_data), a genome-scale metabolic model of an organism or community that the file does not name. It holds 7 reactions and 4 genes.
The model file names no subsystems; reactions are grouped by the subsystem or pathway that their identifiers have in BiGG, VMH, KEGG or MetaCyc, so a group may be only a fragment of its pathway.

reaction | equation | compartment | EC | gene rule | PMID
GLCRt1: Transport by Glut-5 Transporter into Extracellular Space | D-Glucarate [extracellular space] <-> D-Glucarate [cytosol] | several | - | - | -
GPDDA1_1: Glycerophosphodiester phosphodiesterase (Glycerophosphocholine) | Sn-Glycero-3-phosphocholine + H2O -> Choline + Glycerol 3-phosphate + H+ | extracellular space | - | k141_45_16 or k141_55_171 | -
GPDDA2_1: Glycerophosphodiester phosphodiesterase (Glycerophosphoethanolamine) | Glycerophosphoglycerol + H2O -> Glycerol 3-phosphate + Glycerol + H+ | extracellular space | - | k141_45_16 or k141_55_171 | -
GPDDA3_1: Glycerophosphodiester phosphodiesterase (Glycerophosphoserine) | Glycerophosphoserine + H2O -> Glycerol 3-phosphate + H+ + L-Serine | extracellular space | - | k141_45_16 or k141_55_171 | -
GPDDA4_1: Glycerophosphodiester phosphodiesterase (Glycerophosphoglycerol) | Glycerophosphoglycerol [extracellular space] + H2O [cytosol] -> Glycerol 3-phosphate [cytosol] + Glycerol [cytosol] + H+ [cytosol] | several | - | k141_45_16 or k141_55_171 | -
GLYK1: Glycerol kinase (reversible) | ATP + Glycerol -> ADP + Glycerol 3-phosphate + H+ | cytosol | - | k141_45_76 | -
NADDPp_1: NAD diphosphatase, peroxisomal | H2O + NAD+ <-> AMP + NMN + 2 H+ | cytosol | - | k141_40_159 | -